Fatty acid biosynthesis in Acinetobacter baumannii strain 405416.6
Subsystem of iCN718 strain model 405416.6, a genome-scale metabolic model of Acinetobacter baumannii strain 405416.6. It holds 4 reactions and 16 genes.

1. Acetyl-CoA carboxylase (ACCOAC), EC 6.4.1.2
   Acetyl-CoA + ATP C10H12N5O13P3 + Bicarbonate => ADP C10H12N5O10P2 + H+ + Malonyl CoA C24H33N7O19P3S + Phosphate  (cytosol)
   Genes: (ABAYE0614 or ABAYE1537 or ABAYE1538 or ABAYE3153) and (ABAYE1537 or ABAYE2291 or ABAYE2438)

2. Malonyl-CoA-ACP transacylase (MCOATA), EC 2.3.1.-, 2.3.1.0, 2.3.1.39
   Acyl carrier protein + Malonyl CoA C24H33N7O19P3S => Coenzyme A + Malonyl-[acyl-carrier protein]  (cytosol)
   Genes: ABAYE2227 or ABAYE2993

3. Acetyl-CoA ACP transacylase (ACOATA), EC 2.3.1.-, 2.3.1.179, 2.3.1.180
   Acyl carrier protein + Acetyl-CoA => Acetyl-ACP + Coenzyme A  (cytosol)
   Genes: ABAYE2562

4. PPACO
   Acyl carrier protein + Propanoyl-CoA => Coenzyme A + Propanoyl-ACP  (cytosol)
   Genes: ABAYE1514 or ABAYE1706 or ABAYE2246 or (ABAYE2992 and ABAYE3250 and ABAYE2951 and ABAYE2562 and ABAYE1586)

Genes: ABAYE0614, ABAYE1537, ABAYE1538, ABAYE3153, ABAYE2291, ABAYE2438, ABAYE2227, ABAYE2993, ABAYE2562, ABAYE1514, ABAYE1706, ABAYE2246, ABAYE2992, ABAYE3250, ABAYE2951, ABAYE1586